Pentose phosphate pathway in Pantoea dispersa
Subsystem of Pantoea.dispersa_26_model (LanCong07/maize), a genome-scale metabolic model of Pantoea dispersa. It holds 6 reactions and 1 gene.
The model file names no subsystems; reactions are grouped by the subsystem or pathway that their identifiers have in BiGG, VMH, KEGG or MetaCyc, so a group may be only a fragment of its pathway.

1. Ribose-5-phosphate isomerase (RPI), EC 5.3.1.6
   Alpha-D-Ribose 5-phosphate ⇌ D-Ribulose 5-phosphate  (cytosol)

2. Ribulose 5-phosphate 3-epimerase (RPE), EC 5.1.3.1
   D-Ribulose 5-phosphate ⇌ D-Xylulose 5-phosphate  (cytosol)

3. Phosphoketolase (xylulose-5-phosphate utilizing) (PKETX)
   Phosphate + D-Xylulose 5-phosphate → Acetyl phosphate + Glyceraldehyde 3-phosphate + H2O  (cytosol)

4. Transaldolase (TALA), EC 2.2.1.2
   Glyceraldehyde 3-phosphate + Sedoheptulose 7-phosphate ⇌ D-Erythrose 4-phosphate + D-Fructose 6-phosphate  (cytosol)

5. Transketolase (TKT2), EC 2.2.1.1
   D-Erythrose 4-phosphate + D-Xylulose 5-phosphate ⇌ D-Fructose 6-phosphate + Glyceraldehyde 3-phosphate  (cytosol)
   Genes: bin3_fa_31

6. Transketolase (TKT1), EC 2.2.1.1
   Alpha-D-Ribose 5-phosphate + D-Xylulose 5-phosphate ⇌ Glyceraldehyde 3-phosphate + Sedoheptulose 7-phosphate  (cytosol)
   Genes: bin3_fa_31